One subsystem of iSF_1195 (pascalaldo/bigg_models_data), a genome-scale metabolic model of an organism or community that the file does not name: 8 reactions and 9 genes.

- Isocitrate => Glyoxylate + Succinate in the cytosol. Isocitrate lyase (EC 4.1.3.1), encoded by SF4081.
- Glyoxylate + H2O + Acetyl-CoA => L-Malate + H+ + CoA in the cytosol. malate synthase (EC 2.3.3.9), encoded by SF3015.
- L-Malate + NAD+ => Pyruvate + CO2 + NADH in the cytosol. malic enzyme (NAD) (EC 1.1.1.38, 1.1.1.39), encoded by SF1746.
- L-Malate + NADP+ => Pyruvate + CO2 + NADPH in the cytosol. malic enzyme (NADP) (EC 1.1.1.40), encoded by SF2505.
- H2O + Diphosphate => H+ + 2 Phosphate in the cytosol. inorganic diphosphatase (EC 3.6.1.1), encoded by SF2767 or SF4264 or SF2546.
- H2O + Inorganic triphosphate => H+ + Phosphate + Diphosphate in the cytosol. inorganic triphosphatase (EC 3.6.1.25), encoded by SF2546 or SF2767.
- H2O + CO2 + Phosphoenolpyruvate => H+ + Phosphate + Oxaloacetate in the cytosol. phosphoenolpyruvate carboxylase (EC 4.1.1.31), encoded by SF4033.
- Oxaloacetate + ATP => CO2 + ADP + Phosphoenolpyruvate in the cytosol. phosphoenolpyruvate carboxykinase (EC 4.1.1.49), encoded by SF3422.

Genes: SF4081, SF3015, SF1746, SF2505, SF2767, SF4264, SF2546, SF4033, SF3422

Subsystem: Anaplerotic Reactions